Protein export - Bifidobacterium animalis subsp. lactis B420
KEGG pathway blw03060
Organism: Bifidobacterium animalis subsp. lactis B420 (Prokaryotes > Bacteria > Actinomycetota > Bifidobacterium)
Projected from a reference pathway through KEGG orthologs, so not all of it need apply to this organism.
Class: Genetic Information Processing > Folding, sorting and degradation

The protein export is the active transport of proteins from the cytoplasm to the exterior of the cell, or to the periplasmic compartment in Gram-negative bacteria. The sec dependent pathway is the general protein export system that transports newly synthesized proteins into or across the cell membrane. The translocation channel is formed from a conserved trimeric membrane protein complex, called the Sec61/SecY complex. The twin-arginine translocation (Tat) pathway is another protein transport system that transports folded proteins in bacteria, archaea, and chloroplasts. Many Tat systems comprise three functionally different membrane proteins, TatA, TatB, and TatC, but TatA and TatE seem to have overlapping functions, with TatA having by far the more important role.

Genes
- secY (W7Y_0404): Preprotein translocase secY subunit [K03076]
- secE (W7Y_0309): Preprotein translocase subunit SecE [K03073]
- secG (W7Y_0851): Preprotein translocase subunit SecG [K03075]
- W7Y_0821: hypothetical protein [K03210]
- yidC (W7Y_1621): Inner membrane protein translocase component YidC, long form [K03217]
- secA (W7Y_1111): Protein export cytoplasm protein SecA ATPase RNA helicase [K03070; EC 7.4.2.8]
- W7Y_0269: Signal recognition particle, subunit Ffh SRP54 [K03106; EC 3.6.5.4]
- ftsY (W7Y_0185): Signal recognition particle receptor protein FtsY (alpha subunit) [K03110]
- W7Y_0294: Signal peptidase I [K03100; EC 3.4.21.89]
- W7Y_1233: Lipoprotein signal peptidase [K03101; EC 3.4.23.36]
